Pathway: Biosynthesis of nucleotide sugars - Phycobium rhodophyticola
KEGG pathway prhd01250
Organism: Phycobium rhodophyticola (Prokaryotes > Bacteria > Alphaproteobacteria > Phycobium)
Derived from the reference map by orthology, which does not show that the pathway is active here.
Only part of this genome's gene assignments is listed here.
Class: Pathway map

## Reactions
* alpha-D-Glucosamine 1-phosphate => N-Acetyl-alpha-D-glucosamine 1-phosphate. Acetyl-CoA + alpha-D-Glucosamine 1-phosphate <=> CoA + N-Acetyl-alpha-D-glucosamine 1-phosphate (R05332, EC 2.3.1.157). Catalysed by bifunctional UDP-N-acetylglucosamine pyrophosphorylase / glucosamine-1-phosphate N-acetyltransferase: glmU (N4R57_13650), glmU (N4R57_20010).
* N-Acetyl-alpha-D-glucosamine 1-phosphate => UDP-N-acetyl-alpha-D-glucosamine. UTP + N-Acetyl-alpha-D-glucosamine 1-phosphate <=> Diphosphate + UDP-N-acetyl-alpha-D-glucosamine (R00416, EC 2.7.7.23). Catalysed by bifunctional UDP-N-acetylglucosamine pyrophosphorylase / glucosamine-1-phosphate N-acetyltransferase: glmU.
* UDP-N-acetyl-alpha-D-glucosamine => UDP-N-acetyl-3-(1-carboxyvinyl)-D-glucosamine. Phosphoenolpyruvate + UDP-N-acetyl-alpha-D-glucosamine <=> UDP-N-acetyl-3-(1-carboxyvinyl)-D-glucosamine + Orthophosphate (R00660, EC 2.5.1.7). Catalysed by UDP-N-acetylglucosamine 1-carboxyvinyltransferase: murA (N4R57_03105).
